EMBL GEMs Acetobacterium wieringae DSM 1911: Pentose and glucuronate interconversions
Organism: Acetobacterium wieringae DSM 1911
3 reactions and 2 genes.
The model file names no subsystems; reactions are grouped by the subsystem or pathway that their identifiers have in BiGG, VMH, KEGG or MetaCyc, so a group may be only a fragment of its pathway.

1. Ribitol transport in via proton symporter
   H+ [extracellular space] + Ribitol [extracellular space] → H+ [cytosol] + Ribitol [cytosol]

2. Ribitol dehydrogenase, EC 1.1.1.56
   NAD+ + Ribitol ⇌ H+ + NADH + D-Ribulose  (cytosol)
   Genes: WP_070370855.1

3. RBK Dr, EC 2.7.1.16, 2.7.1.47
   ATP + D-Ribulose → ADP + H+ + D-Ribulose 5-phosphate  (cytosol)
   Genes: WP_070371741.1

Genes: WP_070371741.1, WP_070370855.1